# 2-Oxocarboxylic acid metabolism - Chlamydia trachomatis L3/404/LN
KEGG pathway ctrn01210
Organism: Chlamydia trachomatis L3/404/LN (Prokaryotes > Bacteria > Chlamydiota > Chlamydia)
The steps and any description are KEGG's general ones. This genome's genes are matched to them by orthology.
Class: Pathway map

2-Oxocarboxylic acids, also called 2-oxo acids and alpha-keto acids, are the most elementary set of metabolites that includes pyruvate (2-oxopropanoate), 2-oxobutanoate, oxaloacetate (2-oxosuccinate) and 2-oxoglutarate. This diagram illustrates the architecture of chain extension and modification reaction modules for 2-oxocarboxylic acids. The chain extension module RM001 is a tricarboxylic pathway where acetyl-CoA derived carbon is used to extend the chain length by one. The chain modification modules RM002 (including RM032) and RM033, together with a reductive amination step (RC00006 or RC00036), generate basic and branched-chain amino acids, respectively. The modification module RM030 is used in the biosynthesis of glucosinolates, a class of plant secondary metabolites, for conversion to oxime followed by addition of thio-glucose moiety. Furthermore, the chain extension from 2-oxoadipate to 2-oxosuberate is followed by coenzyme B biosynthesis in methonogenic archaea.

## Reactions
L-Aspartate => 4-Phospho-L-aspartate. ATP + L-Aspartate <=> ADP + 4-Phospho-L-aspartate (R00480, EC 2.7.2.4). Catalysed by aspartate kinase: L3404_00376.
4-Phospho-L-aspartate => L-Aspartate 4-semialdehyde. L-Aspartate 4-semialdehyde + Orthophosphate + NADP+ <=> 4-Phospho-L-aspartate + NADPH + H+ (R02291, EC 1.2.1.11). Catalysed by aspartate-semialdehyde dehydrogenase: L3404_00377.
Links 2-Oxoglutarate + L-Phenylalanine and L-Glutamate + Phenylpyruvate. L-Phenylalanine + 2-Oxoglutarate <=> Phenylpyruvate + L-Glutamate (R00694, EC 2.6.1.1). Catalysed by aspartate aminotransferase: L3404_00670.
Links 2-Oxoglutarate + L-Tyrosine and L-Glutamate + 3-(4-Hydroxyphenyl)pyruvate. L-Tyrosine + 2-Oxoglutarate <=> 3-(4-Hydroxyphenyl)pyruvate + L-Glutamate (R00734, EC 2.6.1.1). Catalysed by aspartate aminotransferase: L3404_00670.
2-Oxoglutarate => Succinyl-CoA. 2-Oxoglutarate + CoA + NAD+ <=> Succinyl-CoA + CO2 + NADH + H+ (R08549, EC 1.2.1.105). Catalysed by 2-oxoglutarate dehydrogenase E1 component: L3404_00056; dihydrolipoyl dehydrogenase: L3404_00585; 2-oxoglutarate dehydrogenase E2 component (dihydrolipoamide succinyltransferase): L3404_00057, L3404_00415.
2-Oxoadipate => Glutaryl-CoA. 2-Oxoadipate + CoA + NAD+ <=> Glutaryl-CoA + CO2 + NADH + H+ (R01933, EC 1.2.1.-). Catalysed by dihydrolipoyl dehydrogenase: L3404_00585; 2-oxoglutarate dehydrogenase E2 component (dihydrolipoamide succinyltransferase): L3404_00057, L3404_00415.
Pyruvate => Acetyl-CoA. Pyruvate + CoA + NAD+ <=> Acetyl-CoA + CO2 + NADH + H+ (R00209, EC 1.2.1.104). Catalysed by pyruvate dehydrogenase E1 component subunit alpha: L3404_00250; pyruvate dehydrogenase E1 component subunit beta: L3404_00251; dihydrolipoyl dehydrogenase: L3404_00585; pyruvate dehydrogenase E2 component (dihydrolipoyllysine-residue acetyltransferase): L3404_00252.
3-Methyl-2-oxobutanoic acid => 2-Methylpropanoyl-CoA. 3-Methyl-2-oxobutanoic acid + CoA + NAD+ <=> 2-Methylpropanoyl-CoA + CO2 + NADH + H+ (R01210, EC 1.2.1.25). Catalysed by dihydrolipoyl dehydrogenase: L3404_00585; 2-oxoisovalerate dehydrogenase E1 component: L3404_00352.
(S)-3-Methyl-2-oxopentanoic acid => (S)-2-Methylbutanoyl-CoA. (S)-3-Methyl-2-oxopentanoic acid + CoA + NAD+ <=> (S)-2-Methylbutanoyl-CoA + CO2 + NADH + H+ (R03171, EC 1.2.1.25). Catalysed by dihydrolipoyl dehydrogenase: L3404_00585; 2-oxoisovalerate dehydrogenase E1 component: L3404_00352.
Oxaloacetate <=> L-Aspartate. L-Aspartate + 2-Oxoglutarate <=> Oxaloacetate + L-Glutamate (R00355, EC 2.6.1.1). Catalysed by aspartate aminotransferase: L3404_00670.
4-Methyl-2-oxopentanoate => 3-Methylbutanoyl-CoA. 4-Methyl-2-oxopentanoate + CoA + NAD+ <=> 3-Methylbutanoyl-CoA + CO2 + NADH + H+ (R01651, EC 1.2.1.25). Catalysed by dihydrolipoyl dehydrogenase: L3404_00585; 2-oxoisovalerate dehydrogenase E1 component: L3404_00352.

## Modules complete in this genome
Citrate cycle, second carbon oxidation, 2-oxoglutarate => oxaloacetate (M00011)
Pyruvate oxidation, pyruvate => acetyl-CoA (M00307)
